One subsystem of SRR9220777.asm1 (Gibbons-Lab/2021_microbiome_course_data), a genome-scale metabolic model of an organism or community that the file does not name: 6 reactions and 3 genes.
The model file names no subsystems; reactions are grouped by the subsystem or pathway that their identifiers have in BiGG, VMH, KEGG or MetaCyc, so a group may be only a fragment of its pathway.

reaction | equation | compartment | EC | gene rule | PMID
Alpha-N-arabinofuranosidase | Alpha-L-Arabinan (3 subunits) + 2 H2O → 3 L-Arabinose | extracellular space | - | k141_15_535 | -
D-arabinitol transport in via proton symporter | D-Arabitol [extracellular space] + H+ [extracellular space] → D-Arabitol [cytosol] + H+ [cytosol] | several | - | k141_21_151 | -
D-arabitol dehydrogenase | D-Arabitol + NAD+ ⇌ H+ + NADH + D-Xylulose | cytosol | 1.1.1.11 | - | -
Arabinose reductase | L-Arabinose + H+ + NADPH → L Arabinitol + NADP+ | cytosol | 1.1.1.2, 1.1.1.21 | k141_18_108 | -
Ribitol transport in via proton symporter | H+ [extracellular space] + Ribitol [extracellular space] → H+ [cytosol] + Ribitol [cytosol] | several | - | k141_21_151 | -
Ribitol dehydrogenase | NAD+ + Ribitol ⇌ H+ + NADH + D-Ribulose | cytosol | 1.1.1.56 | - | -

Genes: k141_15_535, k141_21_151, k141_18_108

Subsystem: Pentose and glucuronate interconversions